One subsystem of GCA_003479805.1 (dienerlab/2026_strain_course), a genome-scale metabolic model of an organism or community that the file does not name: 4 reactions and 2 genes.

1. beta-D-glucuronoside glucuronosohydrolase, EC 3.2.1.31
   H2O + Luteolin 7-O-[beta-D-glucuronosyl-(1->2)-beta-D-glucuronide]-4'-O-beta-D- glucuronide -> Glucuronate + Luteolin 7-O-beta-D-diglucuronide  (cytosol)
   Genes: QUHV01000017_1_9 or QUHV01000018_1_19
   KEGG R08127; MetaNetX MNXR111706

2. SN38 glucuronide glucuronosohydrolase, EC 3.2.1.31
   H2O + SN-38G -> Glucuronate + SN-38  (cytosol)
   Genes: QUHV01000017_1_9 or QUHV01000018_1_19
   KEGG R08260; MetaNetX MNXR111815

3. beta-D-glucuronoside glucuronosohydrolase, EC 3.2.1.31
   H2O + Luteolin 7-O-[beta-D-glucuronosyl-(1->2)-beta-D-glucuronide]-4'-O-beta-D- glucuronide -> Luteolin 7-O-beta-D-diglucuronide + beta-D-Glucuronic acid  (cytosol)
   Genes: QUHV01000017_1_9 or QUHV01000018_1_19

4. SN38 glucuronide glucuronosohydrolase, EC 3.2.1.31
   H2O + SN-38G -> SN-38 + beta-D-Glucuronic acid  (cytosol)
   Genes: QUHV01000017_1_9 or QUHV01000018_1_19

Subsystem: beta-D-glucuronide and D-glucuronate degradation